One subsystem of 2807625.3 (emmamglass/PATHGENN), a genome-scale metabolic model of Staphylococcus sp. SM3655: 3 reactions and 1 gene.
The model file names no subsystems; reactions are grouped by the subsystem or pathway that their identifiers have in BiGG, VMH, KEGG or MetaCyc, so a group may be only a fragment of its pathway.
The model names genes by KEGG entries, such as sau:SA0223. These are probably homologs, not this organism's own genes.

1. rxn07689, EC 2.3.1.16
   (+)-7-Isojasmonic acid CoA + Acetyl-CoA <=> 3-Oxo-OPC4-CoA + CoA  (cytosol)
   Genes: sau:SA0223

2. rxn07681, EC 2.3.1.16
   OPC6-CoA + Acetyl-CoA <=> 3-Oxo-OPC8-CoA + CoA  (cytosol)
   Genes: sau:SA0223

3. rxn07685, EC 2.3.1.16
   OPC4-CoA + Acetyl-CoA <=> 3-Oxo-OPC6-CoA + CoA  (cytosol)
   Genes: sau:SA0223

Subsystem: alpha-Linolenic acid metabolism